Bacillus_cereus_03BB108_SEED_model (yw595/SEED): Nitrogen metabolism
Organism: Bacillus cereus 03BB108
4 reactions and 3 genes.
The model file names no subsystems; reactions are grouped by the subsystem or pathway that their identifiers have in BiGG, VMH, KEGG or MetaCyc, so a group may be only a fragment of its pathway.

1. Carbonic acid hydro-lyase, EC 4.2.1.1
   H+ + H2CO3 ⇌ H2O + CO2  (cytosol)
   Genes: peg.226

2. ammonium-hydroxide:NAD(P)+ oxidoreductase, EC 1.7.1.4
   3 NADPH + 5 H+ + Nitrite → 2 H2O + 3 NADP + NH3  (cytosol)
   Genes: peg.3614 and peg.3615

3. ammonium-hydroxide:NADP+ oxidoreductase, EC 1.7.1.4
   3 NADH + 5 H+ + Nitrite → 2 H2O + 3 NAD + NH3  (cytosol)
   Genes: peg.3614 and peg.3615

4. carbamate hydro-lyase, EC 4.2.1.104
   2 H+ + Carbamate ⇌ CO2 + NH3  (cytosol)
   Genes: none (spontaneous)